Cysteine and methionine metabolism in an organism or community that the file does not name
Subsystem of 322159.8.PATRIC.KEGGprot.bhi (csbl/cdifficile_diet_interactions), a genome-scale metabolic model of an organism or community that the file does not name. It holds 26 reactions and 34 genes.
The model file names no subsystems; reactions are grouped by the subsystem or pathway that their identifiers have in BiGG, VMH, KEGG or MetaCyc, so a group may be only a fragment of its pathway.
The model names genes by KEGG entries, such as bfm:BP422_16595. These are probably homologs, not this organism's own genes.

1. 5'-methylthioadenosine nucleosidase (rxn30734_c), EC 3.2.2.16, 3.2.2.9
   5-Methylthioadenosine + H2O <-> 5-Methylthio-D-ribose + Adenine  (cytosol)
   Genes: bfm:BP422_16595 or stc:str0566

2. S-Adenosyl-L-homocysteine homocysteinylribohydrolase (rxn00143_c), EC 3.2.2.9
   H2O + S-Adenosyl-homocysteine <-> S-Ribosylhomocysteine + Adenine  (cytosol)
   Genes: bfm:BP422_16595 or stc:str0566

3. S-(5-deoxy-D-ribos-5-yl)-L-homocysteine homocysteine-lyase[(4S)-4,5-dihydroxypentan-2,3-dione-forming] (rxn14169_c), EC 4.4.1.21
   S-Ribosylhomocysteine -> N-(3-Oxododecanoyl)homoserine lactone + Homocysteine  (cytosol)
   Genes: stc:str0394

4. 5-Methyltetrahydropteroyltriglutamate---Homocysteine S-Methyltransferase (rxn35284_c), EC 2.1.1.14
   Homocysteine + 5-Methyltetrahydropteroyltri-L-glutamate -> Tetrahydropteroyltri-L-glutamate + L-Methionine  (cytosol)
   Genes: stj:SALIVA_1177 or stc:str1972 or stu:STH8232_1106 or ssr:SALIVB_2096 or stc:str0785

5. Methionine Adenosyltransferase (rxn28979_c), EC 2.5.1.6
   H2O + ATP + L-Methionine -> Phosphate + PPi + S-Adenosyl-L-methionine + H+  (cytosol)
   Genes: ste:STER_1135

6. DNA (cytosine-5-)-methyltransferase (rxn35283_c), EC 2.1.1.37
   S-Adenosyl-L-methionine + DNA cytosine <-> S-Adenosyl-homocysteine + H+ + DNA 5-methylcytosine  (cytosol)
   Genes: ank:AnaeK_3948 or ste:STER_0731 or rto:RTO_14860

7. ADENOSYLHOMOCYSTEINASE-RXN (rxn33400_c), EC 3.3.1.1
   H2O + S-Adenosyl-homocysteine <-> Homocysteine + Adenosine  (cytosol)
   Genes: stl:stu0293

8. 5-Methyltetrahydrofolate:L-homocysteine S-methyltransferase (rxn35345_c), EC 2.1.1.13
   5-Methyltetrahydrofolate + Homocysteine <-> L-Methionine + Tetrahydrofolate  (cytosol)
   Genes: daa:AKL17_2636

9. L-methionine:oxidized-thioredoxin S-oxidoreductase (rxn06077_c), EC 1.8.4.13, 1.8.4.14
   H2O + L-Methionine + trdox <-> L-Methionine S-oxide + trdrd  (cytosol)
   Genes: ste:STER_1139

10. 2-keto-4-methylthiobutyrate transamination (rxn32249_c), EC 2.6.1.5, 2.6.1.57
   4-methylthio 2-oxobutyrate + L-Glutamate <-> 2-Oxoglutarate + L-Methionine  (cytosol)
   Genes: mdv:C5Q96_00430 or ste:STER_0499

11. L-Cysteate:2-oxoglutarate aminotransferase (rxn33740_c), EC 2.6.1.1
   L-Cysteate + 2-Oxoglutarate <-> 3-Sulfopyruvate + L-Glutamate  (cytosol)
   Genes: barb:AOA66_0838

12. 3-Sulfino-L-Alanine:2-Oxoglutarate Aminotransferase (rxn33295_c), EC 2.6.1.1
   3-Sulfinoalanine + 2-Oxoglutarate <-> 3-Sulfinopyruvate + L-Glutamate  (cytosol)
   Genes: barb:AOA66_0838

13. S-Adenosyl-L-methionine:L-homocysteine S-methyltransferase (rxn00452_c), EC 2.1.1.10
   S-Adenosyl-L-methionine + Homocysteine -> S-Adenosyl-homocysteine + L-Methionine + H+  (cytosol)
   Genes: ste:STER_0628

14. 3-Mercaptolactate:NAD+ oxidoreductase (rxn02228_c), EC 1.1.1.27
   3-Mercaptolactate + NAD <-> Mercaptopyruvate + NADH + H+  (cytosol)
   Genes: stl:stu1280 or ste:STER_0694

15. Serine Acetyltransferase (rxn27109_c), EC 2.3.1.30
   Acetyl-CoA + L-Serine <-> O-Acetyl-L-serine + CoA  (cytosol)
   Genes: ste:STER_0887 or mpl:Mpal_1220 or ste:STER_0116

16. Cysteine Synthase (rxn32343_c), EC 2.5.1.47, 2.5.1.65
   H2S + O-Acetyl-L-serine -> Acetate + L-Cysteine  (cytosol)
   Genes: ste:STER_0404 or stc:str0846

17. O-Acetyl-L-Homoserine Succinate-Lyase (Adding Cysteine) (rxn33298_c), EC 2.5.1.48
   O-Acetyl-L-homoserine + L-Cysteine -> Acetate + H+ + Cystathionine  (cytosol)
   Genes: stc:str0352

18. O-Succinylhomoserine (Thiol)-Lyase (rxn28045_c), EC 2.5.1.48, 4.2.99.9
   L-Cysteine + O-Succinyl-L-homoserine -> (2R)-2-azaniumyl-4-{[(2R)-2-azaniumyl-2-carboxylatoethyl]sulfanyl}butanoate + Succinate + H+  (cytosol)
   Genes: stc:str0352

19. Beta-cystathionase (rxn30634_c), EC 4.4.1.8
   H2O + (2R)-2-azaniumyl-4-{[(2R)-2-azaniumyl-2-carboxylatoethyl]sulfanyl}butanoate -> NH3 + Pyruvate + Homocysteine  (cytosol)
   Genes: tta:Theth_1508 or ste:STER_0886 or ste:STER_0391

20. L-Cystine L-Cysteine-Lyase (Deaminating) (rxn01735_c), EC 4.4.1.1, 4.4.1.8
   L-Cystine + H2O <-> Thiocysteine + NH3 + Pyruvate  (cytosol)
   Genes: tta:Theth_1508 or ste:STER_0886 or ste:STER_0391

21. L-Cysteine Hydrogen-Sulfide-Lyase (Deaminating; Pyruvate-Forming) (rxn33352_c), EC 4.1.99.1, 4.4.1.1, 4.4.1.28
   H2O + L-Cysteine -> H2S + NH3 + Pyruvate + H+  (cytosol)
   Genes: tta:Theth_1508 or ste:STER_0886 or ste:STER_0391

22. O-Acetyl-L-Homoserine:Hydrogen Sulfide S-(3-Amino-3-Carboxypropyl)Transferase (rxn35281_c), EC 2.5.1.49, 4.2.99.10
   H2S + O-Acetyl-L-homoserine -> Acetate + Homocysteine  (cytosol)
   Genes: ste:STER_0995

23. Homoserine O-Succinyltransferase (rxn33981_c), EC 2.3.1.46
   Succinyl-CoA + L-Homoserine -> CoA + O-Succinyl-L-homoserine  (cytosol)
   Genes: ste:STER_1189

24. METBALT-RXN (rxn27994_c), EC 2.5.1.48, 4.3.1.-
   O-Succinyl-L-homoserine + H2O -> NH3 + Succinate + H+ + 2-Oxobutyrate  (cytosol)
   Genes: stc:str0352

25. Acetyl-CoA:L-homoserine O-acetyltransferase (rxn01303_c), EC 2.3.1.31
   Acetyl-CoA + L-Homoserine -> CoA + O-Acetyl-L-homoserine  (cytosol)
   Genes: ste:STER_1189

26. L-Serine hydro-lyase (deaminating) (rxn00426_c), EC 4.3.1.17
   L-Serine <-> Dehydroalanine + H2O  (cytosol)
   Genes: ste:STER_1282 or stl:stu1317